1-butanol autotrophic biosynthesis (engineered) in Streptococcus gallolyticus subsp. gallolyticus DSM 16831
Subsystem of Generated by homology with MetaCyc database (JunGeng/Microbiota-D3), a genome-scale metabolic model of Streptococcus gallolyticus subsp. gallolyticus DSM 16831. It holds 3 reactions and 3 genes.

- 2-phospho-D-glycerate ⇌ phosphoenolpyruvate + H2O in the system. enolase;phosphoglycerate enolase;phosphopyruvate hydratase (EC 4.2.1.11), encoded by eno [WP_012962183.1]. Rhea 10167; KEGG R00658.
- ADP + phosphoenolpyruvate + H+ → ATP + pyruvate in the system. pyruvate kinase (EC 2.7.1.40), encoded by pyk [WP_009854093.1]. Rhea 18157; KEGG R00200.
- ATP + 3-phospho-D-glycerate ⇌ ADP + 3-phospho-D-glyceroyl-phosphate in the system. phosphoglycerate kinase;3-phosphoglycerate kinase (EC 2.7.2.3), encoded by FOC63_RS02635 [WP_009854982.1]. Rhea 14804; KEGG R01512.